AGORA2 Escherichia coli O26 H11 str CVM9942: Exchange/demand reaction
Organism: Escherichia coli O26 H11 str CVM9942
572 reactions and 103 genes.

reaction | equation | compartment | EC | gene rule | PMID
DM_atp_c_: Demand for ATP, Cytosolic | ATP + H2O => ADP + H+ + phosphate | cytosol | - | - | -
dreplication: DNA replication | => DNA replication | cytosol | - | BC14_RS28735 and BC14_RS16980 and BC14_RS16450 and BC14_RS01350 and unknown genes and BC14_RS28270 and BC14_RS03185 and (BC14_RS20255 or BC14_RS17840) and unknown genes and BC14_RS08170 and BC14_RS16930 and BC14_RS00475 and BC14_RS03190 and BC14_RS09825 and BC14_RS09070 and BC14_RS25070 and BC14_RS03175 and BC14_RS18640 | -
pbiosynthesis: Protein biosynthesis | => Protein biosynthesis | cytosol | - | unknown gene and BC14_RS20090 and BC14_RS28615 and BC14_RS29770 and BC14_RS26800 and BC14_RS29760 and BC14_RS26725 and BC14_RS13915 and BC14_RS24340 and BC14_RS18100 and BC14_RS13965 and BC14_RS10205 and (BC14_RS08610 or BC14_RS16455 or BC14_RS28850) and (BC14_RS11470 or BC14_RS01990) and BC14_RS26710 and BC14_RS13025 and BC14_RS26750 and BC14_RS25090 and BC14_RS26790 and unknown gene and BC14_RS28290 and BC14_RS26415 and unknown gene and BC14_RS29790 and BC14_RS17400 and BC14_RS26735 and BC14_RS24575 and BC14_RS15880 and unknown gene and BC14_RS26730 and BC14_RS26715 and BC14_RS26845 and BC14_RS13015 and BC14_RS24140 and BC14_RS26760 and BC14_RS01015 and BC14_RS15665 and BC14_RS26770 and BC14_RS26680 and BC14_RS24580 and BC14_RS01000 and BC14_RS24335 and BC14_RS26740 and BC14_RS08180 and unknown gene and BC14_RS26705 and BC14_RS04195 and BC14_RS26675 and BC14_RS28195 and BC14_RS13010 and BC14_RS15660 and BC14_RS27710 and BC14_RS26700 and BC14_RS26695 and BC14_RS06445 and BC14_RS26685 and BC14_RS00540 and BC14_RS26720 and BC14_RS15875 and BC14_RS03195 and BC14_RS26810 and BC14_RS26795 and BC14_RS24585 and BC14_RS24145 and BC14_RS29775 and BC14_RS05175 and BC14_RS26755 and BC14_RS26745 and BC14_RS26775 and (BC14_RS08615 or BC14_RS26785) and BC14_RS26690 and BC14_RS24850 and BC14_RS24835 and BC14_RS24440 and BC14_RS01355 and BC14_RS26765 and BC14_RS25085 | -
rtranscription: RNA transcription | => RNA transcription | cytosol | - | BC14_RS10860 and BC14_RS26805 and BC14_RS24565 and BC14_RS04655 and BC14_RS01345 and unknown gene and BC14_RS24570 and BC14_RS19255 and BC14_RS24845 and BC14_RS03200 and unknown gene and BC14_RS24420 and unknown gene | -
Boundary reactions, cytosol, leaves the system: 4-Hydroxy-benzyl alcohol; 5-deoxyribose; 5-Methylthio-D-ribose; S-Adenosyl-4-methylthio-2-oxobutanoate; glycolaldehyde; Hydroquinone; Sodium; Biotin; 5-Deoxyadenosine; glycine betaine; KDO(2)-lipid IV(A) with laurate; [ThiS protein].
Boundary reactions, cytosol, both ways: 4,5-dihydroxy-2,3-pentanedione; Produced biomass; Peptidoglycan polymer (n-1 subunits); 5,6-Dimethylbenzimidazole; Sulfur; Thiocarboxy-[ThiS protein].
Boundary reactions, extracellular space, both ways: 1,5-Diaminopentane; 1-hydroxy S-ibuprofen; 1-hydroxy S-ibuprofen-glucuronide; 1-OH-midazolam-glucuronide; 1-OH-midazolam; 2-Dehydro-3-deoxy-D-gluconate; 2-Demethylmenaquinone 8; 2-hydroxy-atorvastatin-acid / ortho-hydroxy-atorvastatin acid; 2-hydroxy-atorvastatin-acyl-glucuronide; 2-hydroxy-atorvastatin-lactone / ortho-hydroxy-atorvastatin lactone; 2-hydroxy-atorvastatin-lactone-glucuronide; 2-hydroxy-S-ibuprofen; 2-hydroxy S-ibuprofen-glucuronide; 2-Oxobutanoate; 2-Hydroxycarbamazepine; 2-Hydroxy Carbamazepine Glucuronide; 2-Hydroxymetronidazole; 2-Hydroxymetronidazole Glucuronide; (3,4-dihydroxyphenyl)acetate; L-dopa; 3-hydroxy S-ibuprofen; 3-hydroxy S-ibuprofen-glucuronide; 3-Hydroxyphenylacetate; 3-methoxy-acetaminophen; 3-Hydroxycarbamazepine; 3-Hydroxy Carbamazepine Glucuronide; 3-Hydroxydesloratadine; 3-Hydroxydesloratadine Glucuronide; 3-Hydroxy N-Desethylamiodarone (3-Hydroxy_MDEA) (M8); 3-Hydroxy N-Desethylamiodarone Glucuronide (3-Hydroxy_MDEA_Glc) (M15); 3-Hydroxymorphinan; 3-Hydroxymorphinan O-Glucuronide; 4-Aminobutanoate; 4-Aminobenzoate; 4-Dehydroxytempol; 4-Dehydroxytempol 1-O-Glucuronide; 4-OH-midazolam-glucuronide; 4-Hydroxydiclofenac; 4-Hydroxydiclofenac Glucuronide; 4-Hydroxybenzyl Ketoprofen; 4-Hydroxybenzyl Ketoprofen Glucuronide; 4-Hydroxy Levamisole (M1); 4-Hydroxy Levamisole Glucuronide; 4-Hydroxymethamphetamine; 4-Hydroxymethamphetamine Glucuronide; 4-Hydroxypropanolol; 4-Hydroxypropranolol Glucuronide; 4-Hydroxytriazolam; 4-Hydroxy Triazolam Glucuronide; 4-Hydroxyvoriconazole; 4-Hydroxyvoriconazole Glucuronide; 4-OH-midazolam; 5-Fluorouracil; 5-Methyltetrahydrofolate; 5-Hydroxy-Sulfapyridine; 5-Hydroxy-Sulfapyridine-O-Glucuronide; 5-hydroxy-fluvastatin; 5-hydroxy-fluvastatin-glucuronide; 6-beta-OH-gliclazide; 6-beta-OH-gliclazide-glucuronide; 6-hydroxy-fluvastatin; 6-hydroxy-fluvastatin-glucuronide; 7-Aminoclonazepam; 7-beta-OH-gliclazide; 7-beta-OH-gliclazide-glucuronide; 7-Dehydrochenodeoxycholate; 3alpha,12alpha-Dihydroxy-7-oxo-5beta-cholanate; 7-hydroxy-Efavirenz; 7-hydroxy-Efavirenz Glucuronide; 8,14-Dihydroxyefavirenz; 8,14-Dihydroxyefavirenz Glucuronide; 8-hydroxy-Efavirenz; 8-hydroxy-Efavirenz Glucuronide; chenodeoxycholate; L-cysteate(1-); N-Hydroxylated Phenacetin; N-Hydroxylated Phenacetin Glucuronide; R-6-Hydroxywarfarin; R-6-Hydroxywarfarin Glucuronate; R-7-Hydroxywarfarin; R-7-Hydroxy Warfarin Glucuronate; R-8-Hydroxywarfarin; R-8-Hydroxywarfarin Glucuronate; S-4-Hydroxywarfarin; S-4-Hydroxywarfarin Glucuronate; S-6-Hydroxywarfarin; S-6-Hydroxywarfarin Glucuronate; Acetate; Acetyl 4-Aminobenzoylglycine; Acetyl 4-Aminobenzoylglycine Glucuronide; Acetaldehyde; N-acetyl-D-glucosamine; acetaminophen/ paracetamol; Acetaminophen Glucuronide; Acetaminophen glucuronide; Adenosine; Adenosylcobalamin; 2-Oxoglutarate; D-alanine; L-alanine; L-alanyl-L-aspartate; L-alanyl-L-glutamine; L-alanyl-L-glutamate; L-alanylglycine; L-alanyl-L-histidine; L-alanyl-L-leucine; L-alanyl-L-threonine; Allantoin; 4-Hydroxyalprazolam; 4-Hydroxyalprazolam Glucuronide; Alpha-Hydroxyalprazolam; Alpha-Hydroxyalprazolam Glucuronide; Desmethylalfentanil (AM14); Desmethylalfentanil Glucuronide (AM14 Glucuronide); AM1c (cyclosporine); AM1c-glucuronide (cyclosporine); N-(4-Hydroxyphenyl)Propanamide (AM5); N-(4-Hydroxyphenyl)Propanamide Glucuronide (AM5 Glucuronide); Desmethylnoralfentanil (AM6); Desmethylnoralfentanil Glucuronide (AM6 Glucuronide); Amiodarone; Carboxylamiodarone (M12); Carboxylamiodarone Glucuronide (M19); Amiodarone Glucuronide (M16); 4-Aminobenzoylglycine; 4-Aminobenzoylglycine Glucuronide; Oxidation Product Of M3 M6; Amantadine M6 Glucuronide; 7-Amino Nitrozepam; L-arabinose; Arbutin; L-arginine; L-asparagine; arsenite; arsenate; L-aspartate; atorvastatin-acid; atorvastatin-acyl-glucuronide / G2; atorvastatin-ether-glucuronide -G1; atorvastatin-lactone; atorvastatin-lactone-ether-glucuronide / G3; (Bis-(P-Hydroxyphenyl)-Pyridyl-2-Methane; Bis-(P-Hydroxy-Phenyl)-Pyridyl-2-Methane Glucuronide; BILR 355; BILR M10; BILR M12; BILR M14; BILR M15; BILR M16; BILR M7.
Boundary reactions, extracellular space, both ways: Bosentan; Bosentan Glucuronide; Biotin; butanesulfonate; benzoate; Benzoic Acid Glucuronide; Benzamide; calcium(2+); S-carboxy ibuprofen; S-carboxy ibuprofen glucuronide; Cob(I)alamin; Cob(II)alamin; Carbamazepine; Carbamazepine Glucuronide; Cadmium; CD6168; CD6168 Glucuronide; cellobiose; L-cysteinylglycine; Chloramphenicol; Chloramphenicol 3-Glucuronide; Choline; Cholate; Citrate; Chloride; Celecoxib; Carboxycelecoxib; Carboxycelecoxib Glucuronide; Celecoxib Glucuronide; Clopidogrel Carboxylic Acid; Clopidogrel Acyl-Beta-D-Glucuronide; Carbon dioxide; Co2+; L-Carnitine; cerivastatin-M1; cerivastatin-M23; cytosine; crotonobetaine; Cu2+; cerivastatin-M1-glucuronide; cerivastatin-M23-glucuronide; Cyanate; Cytidine; Clonazepam; Deaminated Amiodarone (M5); Deaminated Amiodarone Glucuronide (M14); 2-deoxyadenosine; Diclofenac; Diclofenac Acyl Glucuronide; Deoxycytidine; Di-N-Desethylamiodarone (DDEA); Di-N-Desethylamiodarone Glucuronide Conjugate (DDEA_Glc); Desmethylastemizole; Desmethylastemozole Glucuronide; Gemcitabine; 2,2-Difluorodeoxyuridine; Deoxyguanosine; 5,6-Dihydro-5-fluorouracil; 2,3-dihydroxicinnamic acid; 3-(2,3-Dihydroxyphenyl)propanoate; Digoxin; Digoxin 16-Glucuronide; Deoxyinosine; Deleobuvir; Deleobuvir Glucuronide; Dimethylamine; Dimethyl sulfide; Dimethyl sulfoxide; 5-O-Desmethyl Donepezil; 6-O-Desmethyldonepezil; Donepezil Metabolite M11; Donepezil Metabolite M12; Donepezil Metabolite M13; Donepezil Metabolite M14; Donepezil Metabolite M9; Etravarine Dihydroxylated (M4, M5, M6); Etravarine Dihydroxylated Glucuronide; Dihydroxyvoriconazole; Dihydroxyvoriconazole Glucuronide; Dopamine; 2-deoxy-D-ribose; Deoxyuridine; Dextrorphan; Dextrorphan O-Glucuronide; Efavirenz; Efavirenz Glucuronide; Eltrombopag; Eltrombopag Glucuronide (M2); Eltrombopag M3 (Glucuronide Conjugate); Eltrombopag M4 (Glucuronide Conjugate); Estradiol c; 17beta-estradiol 3-glucosiduronic acid; Estriol c; 16-Glucuronide-estriol; Estrone cytosol; estrone 3-glucosiduronic acid; Ethanolamine; ethanesulfonate; Ethanol; Ezetimibe; Ezetimibe Glucuronide; formaldehyde; 5-Fluorocytosine; Fe2+; Fe3+; Ferrichrome; Folate; Formate; D-Fructose; D-Fructuronate; L-Fucose 1-phosphate; Fumarate; fluvastatin; fluvstatin-glucuronide; des-isopropyl-dihydro-fluvastatin-tetranor; des-isopropyl-dihydro-fluvastatin-tetranor-glucuronide; D-Glucose 6-phosphate; D-Galactose; D-Galactarate; D-Galactonate; galactitol; D-Galacturonate; D-Glucosamine; gamma-butyrobetaine; glucuronide-conjugate of 3-methoxy-acetaminophen; D-glucose; D-gluconate; D-glucarate(2-); D-glucuronate; L-glutamine; Galantamine; Galantamine Glucuronide; L-glutamate; Glycine; Glycyl-L-asparagine; Glycyl-L-aspartate; glycine betaine; Glycerol; Glycerol 3-phosphate; Gly-Cys; Glycyl-L-glutamine; Glycyl-L-glutamate; Glycylleucine; Glycyl-L-methionine; Glycylphenylalanine; Glycylproline; Glycyl-L-tyrosine; Gemfibrozil; Gemfibrozil 1-O-Beta-Glucuronide; Gemfibrozil M1 (4-Ring Hydroxylated Metabolite).
Boundary reactions, extracellular space, both ways: Gemfibrozil M2 (Benzyl Alcohol Metabolite); Gemfibrozil M3 (Benzoic Acid Metabolite); M3 Glucuronide; M2 Glucuronide; M1 Glucuronide; Guanosine; glucuronide-thiomethyl-acetaminophen conjugate; proton; Hydrogen; Water; Hexadecanoate (n-C16:0); hexanesulfonate; Hg2+; L-histidine; Hesperetin; Hesperetin 3,7-Diglucuronide; Hesperetin 3-O-Glucuronide (Aglycone Of Hesperidin); Hesperetin 3-O-Sulfate; Hesperetin 3-O-Glucuronide 7-Sulfate; Hesperetin 7-O-Glucuronide (Aglycone Of Hesperidin); Hesperetin 7-O-Sulfate; Hesperetin 7-O-Glucuronide 3-Sulfate; Hypoxanthine; ibuprofen-S; ibuprofen acyl glucuronide; L-Idonate; L-isoleucine; Indomethacin; Indomethacin Glucuronide; indole-3-acetate; Indole; Inosine; Indinavir; Indanyl Glucuronide M1; Isethionic acid; Isosorbide 5-Mononitrate; Isosorbide 5-Mononitrate 2-Beta-D-Glucuronide; potassium; Ketoprofen (2-(3-Benzoylphenyl)Propionic Acid); Ketoprofen Glucuronide; D-lactate; L-lactate; Lactulose; Lactose; L-leucine; Losartan-E3174/ losartan-M6; Losartan; Losartan-N1-glucuronide; Losartan-M4 (glucuronide derivative); Losartan-N2-glucuronide / Losartan-M7; L-lysine; L-malate; Maltose; Maltohexaose; maltotriose; D-Mannose; D-Mannose 6-phosphate; mannotriose (beta-1,4); Midazolam; Midazolam Glucuronide; Midazolam-Glucuronide; Melibiose; methanol; D-Methionine; L-methionine; L-methionyl-L-alanine; L-methionine-R-sulfoxide; L-Methionine Sulfoxide; magnesium; Misonidazole; Misonidazole Glucuronide; Mn2+; D-Mannitol; 3-(n-Morpholino)Propanesulfonic Acid; Menaquinone 7; Menaquinone 8; Morphine; Morphine 3-Glucuronide; Morphine 6-Glucuronide; methanesulfonate; Metronidazole; Metronidazole Beta-D-Glucuronide; Sodium; Nicotinate; Nicotinamide; Nitrosochloramphenicol; Ammonium; NMN; Nitrite; Nitrate; Nisoldipine (M5); Nisoldipine (M5) Glucuronide; Norverapamil; Norverapamil Glucuronide; Nitrazepam, Benzalin, Neozepam; O2; octadecanoate (n-C18:0); O-Desmethylepigalantamine; O-Desmethylepigalantamine Glucuronide; O-Desmethylgalantamine; O-Desmethylgalantamine Glucuronide; Etravarine Monohydroxylated (M1, M2, M3); Etravarine Monohydroxylated Glucuronide (M7); P-Hydroxyphenobarbital; Phenobarbital O-Glucuronide; Ornithine; phenylacetate; Lead; p-Cresol; L-phenylalanine; Protoheme; p-hydroxyphenylpropionic acid; 3-(3-Hydroxyphenyl)Propionate Glucuronide; Phenacetin Glucuronide; hydrogenphosphate; Pimelate; (R)-Pantothenate; Propionate; Diphosphate; Phenylpropanoate; L-proline; Probenecid; Probenecid Acyl Beta-D-Glucuronide; Prontosil; Prontosil Glucuronide; Propranolol; Propranolol Glucuronide; Paroxetine Mi; Paroxetine Mii; Paroxetine Mii Glucuronide; Paroxetine Mi Glucuronide; Putrescine; pitavastatin; pitavastatin-glucuronide; pravastatin; pravastatin glucuronide; Pyridoxamine; Pyridoxal; Pyridoxine; Ubiquinone-8; R406; Lactam N-Glucuronide Of R406; R529; Glucuronide R529; R788 (Fostamatinib); Regorafenib; regorafenib-N-ß-glucuronide; Repaglinide; Repaglinide Acyl-Beta-D-Glucuronide; D-ribose.
Boundary reactions, extracellular space, both ways: Riboflavin; L-Rhamnose; SKF 104557 (N-Despropyl Ropinirole); SKF 104557 Carbamyl Glucuronide; SKF 96990; SKF 96990 Glucuronide; Hydroxy Ropinirole; SKF 89124 Glucuronide; rosuvastatin; rosuvastatin-glucuronide; Salicin; Sb-611855 (Intermediate Of M3); Sb_Y (Intermediate Of M4); D-glucitol; SCH 488128; SCH 57871; SCH 57871 Glucuronide; selenate; selenite; D-serine; L-serine; Nw 1689 (N-Dealkylated Safinamide); Nw 1689 Acyl Glucuronide; Sulfathiazole; Sulfathiazole Glucuronide; Siroheme; simvastatin-acyl-glucuronide; 2-Sulfamoylacetylphenol; 2-Sulfamoylacetylphenol Glucuronide; simvastatin dihydroxy acid form; SN-38; SN38 glucuronide; sulfate; Spermidine; Sulfinpyrazone; Sulfinpyrazone Glucuronide; Sulfinpyrazone Sulfone; Sulfinpyrazone Sulfone Glucuronide; Sitagliptin; Sitagliptin M3 (Ether Glucuronide Conjugate Of A Hydroxylated Derivative); Sitagliptin M4 (N-Carbomyl Glucuronide Conjugate); Succinate; Sucrose; sulfoacetate; D-Tagaturonate; N-(2-Methyl-3-Chlorophenyl)-Anthranilic Acid; Taurine; Troglitazone; Troglitazone Glucuronide; 5,6,7,8-Tetrahydrofolate; Thiamin; L-threonine; thiomethyl-sulphoxide-conjugate-acetaminophen; Thymidine; Tolfenamic Acid; Tolfenamic Acid 1A; Tolfenamic Acid 1B; Tolfenamic Acid 1X; Tolfenamic Acid 2; Tolfenamic Acid 2A; Tolfenamic Acid 3; Tolfenamic Acid 4; N-(2-Hydroxymethyl-3-Chlorophenyl)-Anthranilic Acid; N-(2-Hydroxymethyl-3-Chloro-4-Hydroxyphenyl)-Anthranilic Acid; N-(2-Formyl-3-Chlorophenyl) Anthranilic Acid; N-(2-Methyl-3- Chloro-4-Hydroxyphenyl)-Anthranilic Acid; Tolfenamic Acid M4A; N-(2-Methyl-3-Chloro-5-Hydroxyphenyl)-Anthranilic Acid; Tolfenamic Acid M5A; Tolfenamic Acid M5B; N-(2-Carboxy-3-Chlorophenyl)-Anthranilic Acid; N-(2-Methyl-3-Chloro-4-Metoxyphenyl)-Anthranilic Acid; Telmisartan; Telmisartan Glucuronide; trimethylamine; thiomethyl-conjugate-acetaminophen; Trimethylamine N-oxide; Tolcapone; Tolcapone N-Acetyl Amino Metabolite; Tolcapone N-Acetyl Amino Glucuronide; Tolcapone Amine Derivative; Tolcapone Amine Glucuronide; Tolcapone 3-Beta-D-Glucuronide; Tempol 1-O-Glucuronide And 4-O-Glucoside; Tempol 4-O-Glucoside; Tempol 4-O-Glucuronide; Tempol Hydroxylamine; Trehalose; L-tryptophan; thiomethyl-sulphoxide-acetaminophen-glucuronide; thiosulfate(2-); tetradecanoate (n-C14:0); L-tyrosine; uracil; Uridine; L-valine; Xanthine; xanthosine; aldehydo-D-xylose; Zinc.